# Nitrogen metabolism - Staphylococcus aureus subsp. aureus N315 (MRSA/VSSA)
KEGG pathway sau00910
Organism: Staphylococcus aureus subsp. aureus N315 (MRSA/VSSA) (Prokaryotes > Bacteria > Bacilli > Staphylococcus)
Projected from a reference pathway through KEGG orthologs, so not all of it need apply to this organism.
Class: Metabolism > Energy metabolism

The biological process of the nitrogen cycle is a complex interplay among different microorganisms catalyzing different reactions, where nitrogen is found in various oxidation states ranging from +5 in nitrate to -3 in ammonia. The core nitrogen cycle involves four reduction pathways and two oxidation pathways. Nitrogen fixation is the process of reducing atmospheric molecular nitrogen to ammonia, a biologically useful reduced form incorporated into amino acids and other vital compounds. The ability of fixing atmospheric nitrogen by the nitrogenase enzyme complex is present in restricted prokaryotes (diazotrophs). The other reduction pathways are assimilatory nitrate reduction and dissimilatory nitrate reduction both for conversion to ammonia, and denitrification. Denitrification is a respiration in which nitrate or nitrite is reduced as a terminal electron acceptor under low oxygen or anoxic conditions, producing gaseous nitrogen compounds (N2, NO and N2O) to the atmosphere. The two oxidation pathways are nitrification and anaerobic ammonium oxidation (anammox). Nitrification is the oxidation of ammonia (NH3) with oxygen into nitrite followed by the oxidation of nitrite into nitrate. The first step is performed by ammonia-oxidizing microorganisms (e.g., Nitrosomonas and Nitrosococcus) and the second step by nitrite-oxidizing microorganisms (e.g., Nitrobacter). Anammox is a biochemical process of oxidizing ammonium (NH4+) into dinitrogen gas (N2) using nitrite as an electron acceptor. It occurs in the anammoxosome, a membrane bound compartment inside the cytoplasm, of anammox bacteria (e.g., Planctomycetes).

Assimilatory nitrate reduction, nitrate => ammonia (module M00531, partly present)
(1) Nitrate <=> Nitrite. Nitrite + Acceptor + H2O <=> Nitrate + Reduced acceptor (R00798, EC 1.7.99.-). Catalysed by nitrate reductase / nitrite oxidoreductase, alpha subunit: narG (SA2185); nitrate reductase / nitrite oxidoreductase, beta subunit: narH (SA2184); nitrate reductase gamma subunit: narI (SA2182).
(2) Nitrite => Ammonia. Ammonia + 3 NAD+ + 2 H2O <=> Nitrite + 3 NADH + 3 H+ (R00787, EC 1.7.1.4). Catalysed by nitrite reductase [NAD(P)H] small subunit: nasE (SA2187); nitrite reductase [NAD(P)H] large subunit: nasD (SA2188). Alternatively: Ammonia + 3 NADP+ + 2 H2O <=> Nitrite + 3 NADPH + 3 H+ (R00789, EC 1.7.1.4). Catalysed by nitrite reductase [NAD(P)H] small subunit: nasE; nitrite reductase [NAD(P)H] large subunit: nasD.

Further reactions
  Nitrate => Nitrite. Nitrate + Hydroquinone <=> Nitrite + Quinone + H2O (R09497, EC 1.7.5.1). Catalysed by nitrate reductase / nitrite oxidoreductase, alpha subunit: narG; nitrate reductase / nitrite oxidoreductase, beta subunit: narH; nitrate reductase gamma subunit: narI.
  Carbamoyl phosphate => Carbamate. ATP + Carbamate <=> ADP + Carbamoyl phosphate (R01395, EC 2.7.2.2). Catalysed by carbamate kinase: ORFID:SA1013 (SA1013), arcC (SA2425).
  Ammonia => L-Glutamine. ATP + L-Glutamate + Ammonia <=> ADP + Orthophosphate + L-Glutamine (R00253, EC 6.3.1.2). Catalysed by glutamine synthetase: glnA (SA1150).
  L-Glutamate <=> Ammonia. L-Glutamate + NAD+ + H2O <=> 2-Oxoglutarate + Ammonia + NADH + H+ (R00243, EC 1.4.1.2). Catalysed by glutamate dehydrogenase: gudB (SA0819).
  L-Glutamate <=> Ammonia. L-Glutamate + NADP+ + H2O <=> 2-Oxoglutarate + Ammonia + NADPH + H+ (R00248, EC 1.4.1.13). Catalysed by glutamate synthase (NADPH) large chain: gltB (SA0430); glutamate synthase (NADPH) small chain: gltD (SA0431).
  L-Glutamine => L-Glutamate. 2 L-Glutamate + NADP+ <=> L-Glutamine + 2-Oxoglutarate + NADPH + H+ (R00114, EC 1.4.1.13). Catalysed by glutamate synthase (NADPH) large chain: gltB; glutamate synthase (NADPH) small chain: gltD.
  2-Nitropropane => Nitrite. Ethylnitronate + Oxygen + Reduced FMN <=> Acetaldehyde + Nitrite + FMN + H2O (R00025, EC 1.13.12.16). Catalysed by nitronate monooxygenase: ORFID:SA0781 (SA0781).

Compounds on the reference map, across all species
Oxygen; CO2; Ammonia; L-Glutamate; Formate; L-Glutamine; Nitrite; Carbamoyl phosphate; Hydroxylamine; Nitrate; HCO3-; Formamide; Nitric oxide; Nitrogen; Nitrile; Nitrous oxide; Cyanate; Carbamate; Hydrazine; Nitroalkane

Related pathways
  Arginine biosynthesis; Alanine, aspartate and glutamate metabolism; Cyanoamino acid metabolism; Glyoxylate and dicarboxylate metabolism; Methane metabolism; Other carbon fixation pathways

References
  Scott JD and Ludwig RA. Azorhizobium caulinodans electron-transferring flavoprotein N electrochemically couples pyruvate dehydrogenase complex activity to N2 fixation. Microbiology 150:117-26 (2004) doi:10.1099/mic.0.26603-0
  Kneip C et al. Nitrogen fixation in eukaryotes--new models for symbiosis. BMC Evol Biol 7:55 (2007) doi:10.1186/1471-2148-7-55
  Whittaker M et al. Electron transfer during the oxidation of ammonia by the chemolithotrophic bacterium Nitrosomonas europaea. Biochim Biophys Acta 1459:346-55 (2000) doi:10.1016/S0005-2728(00)00171-7
  Cabello P et al. Nitrate reduction and the nitrogen cycle in archaea. Microbiology 150:3527-46 (2004) doi:10.1099/mic.0.27303-0
  Stolz JF and Basu P. Evolution of nitrate reductase: molecular and structural variations on a common function.
  Morozkina EV and Zvyagilskaya RA. Nitrate reductases: structure, functions, and effect of stress factors. Biochemistry (Mosc) 72:1151-60 (2007) doi:10.1134/S0006297907100124
  Jetten MS et al. Biochemistry and molecular biology of anammox bacteria. Crit Rev Biochem Mol Biol 44:65-84 (2009) doi:10.1080/10409230902722783
  Luesken FA et al. Effect of oxygen on the anaerobic methanotroph 'Candidatus Methylomirabilis oxyfera': kinetic and transcriptional analysis. Environ Microbiol 14:1024-34 (2012) doi:10.1111/j.1462-2920.2011.02682.x
  Daims H et al. Complete nitrification by Nitrospira bacteria. Nature 528:504-9 (2015) doi:10.1038/nature16461
  van Kessel MA et al. Complete nitrification by a single microorganism. Nature 528:555-9 (2015) doi:10.1038/nature16459
